TRANSPORT, EXTRACELLULAR in an organism or community that the file does not name (part 6 of 7)
Subsystem of reduced_model_S37 (LewisLabUCSD/iCHO3K), a genome-scale metabolic model of an organism or community that the file does not name. It holds 993 reactions and 216 genes.

711. Y+LAT2 Utilized transport (r1788)
   l-valine [cytosol] + sodium [extracellular space] + l-tyrosine [extracellular space] -> l-tyrosine [cytosol] + sodium [cytosol] + l-valine [extracellular space]
   Genes: Slc7a6 and Slc3a2

712. Y+LAT2 Utilized transport (r1855)
   l-serine [cytosol] + sodium [extracellular space] + l-valine [extracellular space] -> l-valine [cytosol] + sodium [cytosol] + l-serine [extracellular space]
   Genes: Slc7a6 and Slc3a2

713. Y+LAT2 Utilized transport (r1728)
   l-valine [cytosol] + sodium [extracellular space] + l-serine [extracellular space] -> l-serine [cytosol] + sodium [cytosol] + l-valine [extracellular space]
   Genes: Slc7a6 and Slc3a2

714. Amino Acid-Polyamine-Organocation (APC) TCDB:2.A.3.8.15 (r2004)
   l-valine [cytosol] + l-lysinium(1+) [extracellular space] -> l-lysinium(1+) [cytosol] + l-valine [extracellular space]
   Genes: (Slc7a6 or Slc7a9) and Slc3a2

715. Amino Acid-Polyamine-Organocation (APC) TCDB:2.A.3.8.15 (r2020)
   l-valine [cytosol] + l-argininium(1+) [extracellular space] -> l-argininium(1+) [cytosol] + l-valine [extracellular space]
   Genes: (Slc7a6 or Slc7a9) and Slc3a2

716. Amino Acid-Polyamine-Organocation (APC) TCDB:2.A.3.8.15 (r2005)
   l-threonine [cytosol] + l-lysinium(1+) [extracellular space] -> l-lysinium(1+) [cytosol] + l-threonine [extracellular space]
   Genes: (Slc7a6 or Slc7a9) and Slc3a2

717. Amino Acid-Polyamine-Organocation (APC) TCDB:2.A.3.8.15 (r2021)
   l-threonine [cytosol] + l-argininium(1+) [extracellular space] -> l-argininium(1+) [cytosol] + l-threonine [extracellular space]
   Genes: (Slc7a6 or Slc7a9) and Slc3a2

718. HMR 9621 (HMR_9621)
   sodium [extracellular space] + Taurolithocholic acid 3-sulfate [extracellular space] -> sodium [cytosol] + Taurolithocholic acid 3-sulfate [cytosol]
   Genes: Slc10a6

719. heparan sulfate transport, golgi to extracellular (HSPGt)
   heparan sulfate proteoglycan [Golgi apparatus] -> heparan sulfate proteoglycan [extracellular space]

720. Hypoxanthine transport (HYXNt)
   hypoxanthine [extracellular space] <-> hypoxanthine [cytosol]
   Genes: Slc29a2 or LOC100754792

721. L-iduronate transport, extracellular (IDOURte)
   l-iduronate [extracellular space] <-> l-iduronate [cytosol]

722. Transport of Indole-3-Acetate (IND3ACt)
   indole 3 acetate c10h8no2 [cytosol] <-> indole 3 acetate c10h8no2 [extracellular space]

723. Inosine transport (diffusion) (INSt)
   inosine [extracellular space] <-> inosine [cytosol]
   Genes: Slc29a2 or LOC100754792

724. keratan sulfate II (core2) transport, golgi to extracellular (KSII_CORE2t)
   keratan sulfate ii (core 2-linked) [Golgi apparatus] -> keratan sulfate ii (core 2-linked) [extracellular space]

725. keratan sulfate II (core4) transport, golgi to extracellular (KSII_CORE4t)
   keratan sulfate ii (core 4-linked) [Golgi apparatus] -> keratan sulfate ii (core 4-linked) [extracellular space]

726. Glucuronidated bile acid excretion (LCA-24G) (LCA24Gte)
   atp c10h12n5o13p3 [cytosol] + h2o [cytosol] + lithocholic acid-24glucuronide, cdca-24g [cytosol] -> H+ [cytosol] + phosphate [cytosol] + adp c10h12n5o10p2 [cytosol] + lithocholic acid-24glucuronide, cdca-24g [extracellular space]
   Genes: Abcc3 or Abcb11 or Abcc2 or Abcg2

727. Glucuronidated bile acid excretion (LCA-3G) (LCA3Gte)
   atp c10h12n5o13p3 [cytosol] + h2o [cytosol] + lithocholic acid-3glucuronide, cdca-3g [cytosol] -> H+ [cytosol] + phosphate [cytosol] + adp c10h12n5o10p2 [cytosol] + lithocholic acid-3glucuronide, cdca-3g [extracellular space]
   Genes: Abcc3 or Abcb11 or Abcc2 or Abcg2

728. lactose transport from Golgi to extracellular (via vesicle) (LCTStg)
   lactose c12h22o11 [Golgi apparatus] -> lactose c12h22o11 [extracellular space]

729. leukotriene B4 transport (LEUKTRB4t)
   atp c10h12n5o13p3 [cytosol] + h2o [cytosol] + leukotriene b4(1-) [extracellular space] <-> H+ [cytosol] + phosphate [cytosol] + adp c10h12n5o10p2 [cytosol] + 5,12-dihydroxy-6,8,10,14-eicosatetraenoic acid [cytosol]
   Genes: Abcc4

730. xenobiotic transport (LIMNENte)
   limnen c [extracellular space] <-> limnen c [cytosol]

731. Transport of L-Kynurenine (LKYNRtr)
   l-kynurenine [extracellular space] <-> l-kynurenine [cytosol]
   Genes: Slc43a1 or Slc43a2

732. lysophosphatidylcholine transport (LPCHOLt)
   lysophosphatidylcholine [extracellular space] <-> lysophosphatidylcholine [cytosol]
   Genes: Mfsd2a or Mfsd2b

733. mannose transport (uniport) (MANt1r)
   d-mannose [extracellular space] <-> d-mannose [cytosol]
   Genes: Slc2a1 or Slc2a2 or LOC100770570

734. xenobiotic transport (NPTHLte)
   naphthalene [extracellular space] <-> naphthalene [cytosol]
   Genes: Abcb1

735. oagd3 hs transport (OAGD3te)
   9-o-acetylated gd3 [cytosol] <-> 9-o-acetylated gd3 [extracellular space]

736. oagt3 hs transport (OAGT3te)
   9-o-acetylated gt3 [cytosol] <-> 9-o-acetylated gt3 [extracellular space]

737. xenobiotic transport (ONPTHLte)
   naphthalene epoxide [extracellular space] <-> naphthalene epoxide [cytosol]
   Genes: Abcb1

738. Transport of 1-Alkyl 2-Acteylglycerol 3-Phosphocholine (PAFABCt)
   atp c10h12n5o13p3 [cytosol] + h2o [cytosol] + 1-alkyl 2-acteylglycerol 3-phosphocholine [cytosol] -> H+ [cytosol] + phosphate [cytosol] + adp c10h12n5o10p2 [cytosol] + 1-alkyl 2-acteylglycerol 3-phosphocholine [extracellular space]
   Genes: Abcb4 or Abca1 or Atp8b1 or Atp8b2 or Atp10a

739. phosphatidylcholine transporter (PCt)
   atp c10h12n5o13p3 [cytosol] + h2o [cytosol] + phosphatidylcholine [cytosol] -> H+ [cytosol] + phosphate [cytosol] + adp c10h12n5o10p2 [cytosol] + phosphatidylcholine [extracellular space]
   Genes: Abcb4

740. xenobiotic transport (PERILLYLte)
   perillyl alcohol [extracellular space] <-> perillyl alcohol [cytosol]
   Genes: Abcb1

741. Phosphatidylglycerol Transport by ABCa3 (PGLYCABCte)
   atp c10h12n5o13p3 [cytosol] + h2o [cytosol] + phosphatidylglycerol(1-) [cytosol] -> H+ [cytosol] + phosphate [cytosol] + adp c10h12n5o10p2 [cytosol] + phosphatidylglycerol(1-) [extracellular space]
   Genes: Abca3

742. Transport of Phenylpyruvate via Proton Symport (PHPYRte)
   H+ [extracellular space] + keto-phenylpyruvate [extracellular space] <-> H+ [cytosol] + phenylpyruvate [cytosol]
   Genes: Slc16a1 or Slc16a7 or Slc16a3

743. fatty acid transport via diffusion (PHYTt)
   phytanic acid [extracellular space] <-> phytanic acid [cytosol]

744. phosphate transport in/out via Na+ symporter (PIt8)
   1.5 sodium [extracellular space] + phosphate [extracellular space] <-> phosphate [cytosol] + 1.5 sodium [cytosol]
   Genes: Slc20a1 or Slc20a2

745. phosphate transport in/out via two Na+ symporter (PIt9)
   2 sodium [extracellular space] + phosphate [extracellular space] <-> phosphate [cytosol] + 2 sodium [cytosol]
   Genes: Slc34a3 or Slc20a2 or Slc20a1

746. Transport of Pregnenolone Sulfate, Extracellular (PRGNLONESte)
   atp c10h12n5o13p3 [cytosol] + h2o [cytosol] + pregnenolone sulfate [cytosol] -> H+ [cytosol] + phosphate [cytosol] + adp c10h12n5o10p2 [cytosol] + pregnenolone sulfate [extracellular space]
   Genes: Abcb1

747. Transport of Pregnenolone, Extracellular (PRGNLONEte)
   atp c10h12n5o13p3 [cytosol] + h2o [cytosol] + pregnenolone [cytosol] -> H+ [cytosol] + phosphate [cytosol] + adp c10h12n5o10p2 [cytosol] + pregnenolone [extracellular space]
   Genes: Abcb1

748. pyruvate reversible transport via proton symport (PYRt2r)
   H+ [extracellular space] + pyruvate [extracellular space] <-> H+ [cytosol] + pyruvate [cytosol]
   Genes: Slc16a3 or Slc16a7 or Slc16a1

749. Acetoacetate/Pyruvate extracellular transport (r2079)
   acetoacetate [cytosol] + pyruvate [extracellular space] <-> pyruvate [cytosol] + acetoacetate [extracellular space]
   Genes: Slc16a1

750. acetoacetate transport via proton symport (ACACt2)
   H+ [extracellular space] + acetoacetate [extracellular space] <-> H+ [cytosol] + acetoacetate [cytosol]
   Genes: Slc16a1 or Slc16a7 or Slc16a8 or Slc16a3 or Slc16a14

751. Acetoacetate/Acetate extracellular transport (r2080)
   acetoacetate [cytosol] + acetate [extracellular space] <-> acetate [cytosol] + acetoacetate [extracellular space]
   Genes: Slc16a1

752. acetate reversible transport via proton symport (ACt2r)
   H+ [extracellular space] + acetate [extracellular space] <-> H+ [cytosol] + acetate [cytosol]
   Genes: Slc16a1 or Slc16a7 or Slc16a8 or Slc16a3 or Slc16a14

753. 2-Hydroxybutyrate/Acetate extracellular transport (r2087)
   2 hydroxybutyrate c4h7o3 [cytosol] + acetate [extracellular space] <-> acetate [cytosol] + 2 hydroxybutyrate c4h7o3 [extracellular space]
   Genes: Slc16a1

754. 2-hydroxybutyrate cotransport with proton (2HBt2)
   H+ [extracellular space] + 2 hydroxybutyrate c4h7o3 [extracellular space] <-> H+ [cytosol] + 2 hydroxybutyrate c4h7o3 [cytosol]
   Genes: Slc16a7 or Slc16a1 or Slc16a3 or Slc16a8

755. 2-Hydroxybutyrate/Acetoacetate extracellular transport (r2085)
   acetoacetate [cytosol] + 2 hydroxybutyrate c4h7o3 [extracellular space] <-> 2 hydroxybutyrate c4h7o3 [cytosol] + acetoacetate [extracellular space]
   Genes: Slc16a1

756. 2-Hydroxybutyrate/pyruvate extracellular transport (r2086)
   2 hydroxybutyrate c4h7o3 [cytosol] + pyruvate [extracellular space] <-> pyruvate [cytosol] + 2 hydroxybutyrate c4h7o3 [extracellular space]
   Genes: Slc16a1

757. 2-Hydroxybutyrate/Formate extracellular transport (r2088)
   2 hydroxybutyrate c4h7o3 [cytosol] + formate [extracellular space] <-> formate [cytosol] + 2 hydroxybutyrate c4h7o3 [extracellular space]
   Genes: Slc16a1

758. 2-Hydroxybutyrate/Propionate extracellular transport (r2089)
   2 hydroxybutyrate c4h7o3 [cytosol] + propionate (n-c3:0) [extracellular space] <-> 2 hydroxybutyrate c4h7o3 [extracellular space] + propionate (n-c3:0) [cytosol]
   Genes: Slc16a1

759. 2-Hydroxybutyrate/Lactate extracellular transport (r2090)
   (s)-lactate [extracellular space] + 2 hydroxybutyrate c4h7o3 [cytosol] <-> (s)-lactate [cytosol] + 2 hydroxybutyrate c4h7o3 [extracellular space]
   Genes: Slc16a1

760. 2-Hydroxybutyrate/Butyrate extracellular transport (r2091)
   2 hydroxybutyrate c4h7o3 [cytosol] + butyrate (n-c4:0) [extracellular space] <-> 2 hydroxybutyrate c4h7o3 [extracellular space] + butyrate (n-c4:0) [cytosol]
   Genes: Slc16a1

761. 2-Hydroxybutyrate/retinoate extracellular transport (r2092)
   2 hydroxybutyrate c4h7o3 [cytosol] + retinoate [extracellular space] <-> 2 hydroxybutyrate c4h7o3 [extracellular space] + retinoate [cytosol]
   Genes: Slc16a1

762. 2-oxoglutarate/2-hydroxybutyrate extracellular transport (r2109)
   2 hydroxybutyrate c4h7o3 [cytosol] + 2-oxoglutarate [extracellular space] <-> 2-oxoglutarate [cytosol] + 2 hydroxybutyrate c4h7o3 [extracellular space]
   Genes: Slc16a1

763. 3-hydroxybutyrate/2-hydroxybutyrate extracellular transport (r2133)
   2 hydroxybutyrate c4h7o3 [cytosol] + (r)-3-hydroxybutanoate [extracellular space] <-> 2 hydroxybutyrate c4h7o3 [extracellular space] + (r)-3-hydroxybutanoate [cytosol]
   Genes: Slc16a1

764. Major Facilitator(MFS) TCDB:2.A.1.13.1 (r2100)
   (r)-3-hydroxybutanoate [cytosol] + pyruvate [extracellular space] <-> pyruvate [cytosol] + (r)-3-hydroxybutanoate [extracellular space]
   Genes: Slc16a1

765. 2-oxoglutarate/3-hydroxybutyrate extracellular transport (r2108)
   2-oxoglutarate [extracellular space] + (r)-3-hydroxybutanoate [cytosol] <-> 2-oxoglutarate [cytosol] + (r)-3-hydroxybutanoate [extracellular space]
   Genes: Slc16a1

766. Transport of Glutarate, Extracellular, Antiport (GLUTAROAT3t)
   2-oxoglutarate [extracellular space] + glutarate [cytosol] <-> 2-oxoglutarate [cytosol] + glutarate [extracellular space]
   Genes: Slc22a8

767. Transport of Homovanillate by Oat3 (HOMOVALte)
   homovanillate [cytosol] + 2-oxoglutarate [extracellular space] <-> 2-oxoglutarate [cytosol] + homovanillate [extracellular space]
   Genes: Slc22a8

768. Major Facilitator(MFS) TCDB:2.A.1.13.1 (r2093)
   2-oxoglutarate [cytosol] + pyruvate [extracellular space] <-> pyruvate [cytosol] + 2-oxoglutarate [extracellular space]
   Genes: Slc16a1

769. Oxoglutarate active transport (r0879)
   sodium [extracellular space] + 2-oxoglutarate [extracellular space] -> 2-oxoglutarate [cytosol] + sodium [cytosol]
   Genes: Slc25a19 or Slc25a21

770. 2-oxoglutarate/Acetate extracellular transport (r2101)
   acetate [cytosol] + 2-oxoglutarate [extracellular space] <-> 2-oxoglutarate [cytosol] + acetate [extracellular space]
   Genes: Slc16a1

771. Major Facilitator(MFS) TCDB:2.A.1.13.1 (r2094)
   acetate [cytosol] + pyruvate [extracellular space] <-> pyruvate [cytosol] + acetate [extracellular space]
   Genes: Slc16a1

772. Acetate/formate extracellular transport (r2110)
   formate [cytosol] + acetate [extracellular space] <-> acetate [cytosol] + formate [extracellular space]
   Genes: Slc16a1

773. Acetate/Propionate extracellular transport (r2111)
   acetate [extracellular space] + propionate (n-c3:0) [cytosol] <-> acetate [cytosol] + propionate (n-c3:0) [extracellular space]
   Genes: Slc16a1

774. Acetate/Lactate extracellular transport (r2112)
   (s)-lactate [cytosol] + acetate [extracellular space] <-> acetate [cytosol] + (s)-lactate [extracellular space]
   Genes: Slc16a1

775. Acetate/Butyrate extracellular transport (r2113)
   acetate [extracellular space] + butyrate (n-c4:0) [cytosol] <-> acetate [cytosol] + butyrate (n-c4:0) [extracellular space]
   Genes: Slc16a1

776. Acetate/retinoate extracellular transport (r2114)
   acetate [extracellular space] + retinoate [cytosol] <-> acetate [cytosol] + retinoate [extracellular space]
   Genes: Slc16a1

777. Acetate/3-hydroxybutyrate extracellular transport (r2115)
   acetate [extracellular space] + (r)-3-hydroxybutanoate [cytosol] <-> acetate [cytosol] + (r)-3-hydroxybutanoate [extracellular space]
   Genes: Slc16a1

778. Formate/3-hydroxybutyrate extracellular transport (r2120)
   (r)-3-hydroxybutanoate [cytosol] + formate [extracellular space] <-> formate [cytosol] + (r)-3-hydroxybutanoate [extracellular space]
   Genes: Slc16a1

779. Major Facilitator(MFS) TCDB:2.A.1.13.1 (r2124)
   (r)-3-hydroxybutanoate [cytosol] + propionate (n-c3:0) [extracellular space] <-> (r)-3-hydroxybutanoate [extracellular space] + propionate (n-c3:0) [cytosol]
   Genes: Slc16a1

780. 3-hydroxybutyrate/Acetoacetate extracellular transport (r2126)
   acetoacetate [extracellular space] + (r)-3-hydroxybutanoate [cytosol] <-> acetoacetate [cytosol] + (r)-3-hydroxybutanoate [extracellular space]
   Genes: Slc16a1

781. Acetoacetate/formate extracellular transport (r2081)
   acetoacetate [cytosol] + formate [extracellular space] <-> formate [cytosol] + acetoacetate [extracellular space]
   Genes: Slc16a1

782. Acetoacetate/Pyruvate extracellular transport (r2082)
   acetoacetate [cytosol] + propionate (n-c3:0) [extracellular space] <-> acetoacetate [extracellular space] + propionate (n-c3:0) [cytosol]
   Genes: Slc16a1

783. Acetoacetate/lactate extracellular transport (r2083)
   acetoacetate [cytosol] + (s)-lactate [extracellular space] <-> (s)-lactate [cytosol] + acetoacetate [extracellular space]
   Genes: Slc16a1

784. Acetoacetate/retinoate extracellular transport (r2084)
   acetoacetate [cytosol] + retinoate [extracellular space] <-> acetoacetate [extracellular space] + retinoate [cytosol]
   Genes: Slc16a1

785. 2-oxoglutarate/Acetoacetate extracellular transport (r2104)
   acetoacetate [cytosol] + 2-oxoglutarate [extracellular space] <-> 2-oxoglutarate [cytosol] + acetoacetate [extracellular space]
   Genes: Slc16a1

786. Butyrate/Acetoacetate extracellular transport (r2125)
   acetoacetate [extracellular space] + butyrate (n-c4:0) [cytosol] <-> acetoacetate [cytosol] + butyrate (n-c4:0) [extracellular space]
   Genes: Slc16a1

787. Butyrate transport via proton symport, reversible (BUTt2r)
   H+ [extracellular space] + butyrate (n-c4:0) [extracellular space] <-> H+ [cytosol] + butyrate (n-c4:0) [cytosol]
   Genes: Slc16a1

788. HMR_0155
   butyrate (n-c4:0) [extracellular space] <-> butyrate (n-c4:0) [cytosol]
   Genes: Slc27a6 or Fabp3 or Slc27a1 or Cd36 or Slc27a3 or LOC100754451 or Fabp1 or Fabp7 or Fabp5 or Slc27a4 or Fabp6 or Fabp4 or Fabp12 or Fabp9

789. Major Facilitator(MFS) TCDB:2.A.1.13.1 (r2098)
   butyrate (n-c4:0) [cytosol] + pyruvate [extracellular space] <-> pyruvate [cytosol] + butyrate (n-c4:0) [extracellular space]
   Genes: Slc16a1

790. 2-oxoglutarate/Butyrate extracellular transport (r2106)
   2-oxoglutarate [extracellular space] + butyrate (n-c4:0) [cytosol] <-> 2-oxoglutarate [cytosol] + butyrate (n-c4:0) [extracellular space]
   Genes: Slc16a1

791. 2-oxoglutarate/Formate extracellular transport (r2102)
   formate [cytosol] + 2-oxoglutarate [extracellular space] <-> 2-oxoglutarate [cytosol] + formate [extracellular space]
   Genes: Slc16a1

792. 2-oxoglutarate/Propionate extracellular transport (r2103)
   2-oxoglutarate [extracellular space] + propionate (n-c3:0) [cytosol] <-> 2-oxoglutarate [cytosol] + propionate (n-c3:0) [extracellular space]
   Genes: Slc16a1

793. 2-oxoglutarate/Lactate extracellular transport (r2105)
   (s)-lactate [cytosol] + 2-oxoglutarate [extracellular space] <-> 2-oxoglutarate [cytosol] + (s)-lactate [extracellular space]
   Genes: Slc16a1

794. 2-oxoglutarate/retinoate extracellular transport (r2107)
   2-oxoglutarate [extracellular space] + retinoate [cytosol] <-> 2-oxoglutarate [cytosol] + retinoate [extracellular space]
   Genes: Slc16a1

795. Major Facilitator(MFS) TCDB:2.A.1.13.1 (r2099)
   retinoate [cytosol] + pyruvate [extracellular space] <-> pyruvate [cytosol] + retinoate [extracellular space]
   Genes: Slc16a1

796. Major Facilitator (Mfs) Tcdb:2.A.1.13.1 (r2095)
   formate [cytosol] + pyruvate [extracellular space] <-> pyruvate [cytosol] + formate [extracellular space]
   Genes: Slc16a1

797. Formate/Propionate extracellular transport (r2116)
   formate [extracellular space] + propionate (n-c3:0) [cytosol] <-> formate [cytosol] + propionate (n-c3:0) [extracellular space]
   Genes: Slc16a1

798. Formate/Lactate extracellular transport (r2117)
   (s)-lactate [cytosol] + formate [extracellular space] <-> formate [cytosol] + (s)-lactate [extracellular space]
   Genes: Slc16a1

799. Formate/Butyrate extracellular transport (r2118)
   butyrate (n-c4:0) [cytosol] + formate [extracellular space] <-> formate [cytosol] + butyrate (n-c4:0) [extracellular space]
   Genes: Slc16a1

800. Major Facilitator(MFS) TCDB:2.A.1.13.1 (r2122)
   butyrate (n-c4:0) [cytosol] + propionate (n-c3:0) [extracellular space] <-> butyrate (n-c4:0) [extracellular space] + propionate (n-c3:0) [cytosol]
   Genes: Slc16a1

801. Butyrate/Acetoacetate extracellular transport (r2127)
   (s)-lactate [extracellular space] + butyrate (n-c4:0) [cytosol] <-> (s)-lactate [cytosol] + butyrate (n-c4:0) [extracellular space]
   Genes: Slc16a1

802. Butyrate/retinoate extracellular transport (r2130)
   butyrate (n-c4:0) [extracellular space] + retinoate [cytosol] <-> butyrate (n-c4:0) [cytosol] + retinoate [extracellular space]
   Genes: Slc16a1

803. Butyrate/3-hydroxybutyrate extracellular transport (r2131)
   (r)-3-hydroxybutanoate [cytosol] + butyrate (n-c4:0) [extracellular space] <-> (r)-3-hydroxybutanoate [extracellular space] + butyrate (n-c4:0) [cytosol]
   Genes: Slc16a1

804. 3-hydroxybutyrate/lactate extracellular transport (r2129)
   (s)-lactate [extracellular space] + (r)-3-hydroxybutanoate [cytosol] <-> (s)-lactate [cytosol] + (r)-3-hydroxybutanoate [extracellular space]
   Genes: Slc16a1

805. 3-hydroxybutyrate/retinoate extracellular transport (r2132)
   (r)-3-hydroxybutanoate [cytosol] + retinoate [extracellular space] <-> (r)-3-hydroxybutanoate [extracellular space] + retinoate [cytosol]
   Genes: Slc16a1

806. Formate/retinoate extracellular transport (r2119)
   formate [extracellular space] + retinoate [cytosol] <-> formate [cytosol] + retinoate [extracellular space]
   Genes: Slc16a1

807. Major Facilitator(MFS) TCDB:2.A.1.13.1 (r2123)
   retinoate [cytosol] + propionate (n-c3:0) [extracellular space] <-> propionate (n-c3:0) [cytosol] + retinoate [extracellular space]
   Genes: Slc16a1

808. Major Facilitator(MFS) TCDB:2.A.1.13.1 (r2096)
   propionate (n-c3:0) [cytosol] + pyruvate [extracellular space] <-> pyruvate [cytosol] + propionate (n-c3:0) [extracellular space]
   Genes: Slc16a1

809. Major Facilitator(MFS) TCDB:2.A.1.13.1 (r2121)
   (s)-lactate [cytosol] + propionate (n-c3:0) [extracellular space] <-> (s)-lactate [extracellular space] + propionate (n-c3:0) [cytosol]
   Genes: Slc16a1

810. L-lactate reversible transport via proton symport (L_LACt2r)
   H+ [extracellular space] + (s)-lactate [extracellular space] <-> H+ [cytosol] + (s)-lactate [cytosol]
   Genes: Slc16a7 or Slc16a8 or Slc16a1 or Slc16a3 or Bsg

811. Major Facilitator(MFS) TCDB:2.A.1.13.1 (r2097)
   (s)-lactate [cytosol] + pyruvate [extracellular space] <-> pyruvate [cytosol] + (s)-lactate [extracellular space]
   Genes: Slc16a1

812. Lactate/retinoate extracellular transport (r2128)
   (s)-lactate [extracellular space] + retinoate [cytosol] <-> (s)-lactate [cytosol] + retinoate [extracellular space]
   Genes: Slc16a1

813. transport of ubiquinol into lymph (Q10H2e)
   ubiquinol-10 [cytosol] <-> ubiquinol-10 [extracellular space]

814. Organic anion transporter 5 Utilized transport (r2355)
   prostaglandin a2 [extracellular space] <-> prostaglandin a2 [cytosol]
   Genes: LOC100758921

815. Organic anion transporter 5 Utilized transport (r2356)
   prostaglandin-b1 [extracellular space] <-> prostaglandin-b1 [cytosol]
   Genes: LOC100758921

816. Organic anion transporter 5 Utilized transport (r2364)
   prostaglandin e3 [extracellular space] <-> prostaglandin e3 [cytosol]
   Genes: LOC100758921

817. ribose transport in via proton symporter (RIBt2)
   H+ [extracellular space] + d-ribose [extracellular space] -> H+ [cytosol] + d-ribose [cytosol]

818. Export Mediated by ATP Binding Cassette (ABC) Transporters (SPHS1Pt2e)
   atp c10h12n5o13p3 [cytosol] + h2o [cytosol] + sphingosine 1-phosphate [cytosol] -> H+ [cytosol] + phosphate [cytosol] + adp c10h12n5o10p2 [cytosol] + sphingosine 1-phosphate [extracellular space]
   Genes: Abcc1 or Abca1

819. sphingosine-1-phosphate transport (SPHS1Pte)
   sphingosine 1-phosphate [cytosol] <-> sphingosine 1-phosphate [extracellular space]
   Genes: Spns1 or Spns2 or Spns3

820. SameRxns050
   hypothiocyanite [cytosol] <-> hypothiocyanite [extracellular space]

821. SameRxns069
   hypochlorous acid [cytosol] <-> hypochlorous acid [extracellular space]

822. SameRxns117
   alloxan [cytosol] <-> alloxan [extracellular space]

823. D-tagatose uptake via diffusion (TAGAT_Dt)
   d-tagatose [extracellular space] -> d-tagatose [cytosol]

824. Transport of 3Alpha, 7Alpha, 12Alpha-Trihydroxy-5Beta-Cholestanoate, Active Transport (THCHOLSTOICATP)
   atp c10h12n5o13p3 [cytosol] + h2o [cytosol] + 3alpha,7alpha,12alpha-trihydroxy-5beta-cholestanoate [cytosol] -> H+ [cytosol] + phosphate [cytosol] + adp c10h12n5o10p2 [cytosol] + 3alpha,7alpha,12alpha-trihydroxy-5beta-cholestanoate [extracellular space]
   Genes: Abcc3 or Abcb11

825. Transport of 3Alpha, 7Alpha, 12Alpha-Trihydroxy-5Beta-Cholestanoate, Sodium Symport (THCHOLSTOICt)
   sodium [cytosol] + 3alpha,7alpha,12alpha-trihydroxy-5beta-cholestanoate [cytosol] <-> sodium [extracellular space] + 3alpha,7alpha,12alpha-trihydroxy-5beta-cholestanoate [extracellular space]
   Genes: Slc10a1 or Slc10a2 or Slc10a7 or Slc10a4 or Slc10a5

826. Transport of 7Z, 10Z-Hexadecadienoic Acid into Extracellular Space (THEXDDte)
   atp c10h12n5o13p3 [cytosol] + h2o [cytosol] + 7z,10z-hexadecadienoic acid [cytosol] -> H+ [cytosol] + phosphate [cytosol] + adp c10h12n5o10p2 [cytosol] + 7z,10z-hexadecadienoic acid [extracellular space]

827. thymidine transport (1:2 Na/Thymd cotransport) (THMDt5)
   2 sodium [extracellular space] + thymidine c10h14n2o5 [extracellular space] -> 2 sodium [cytosol] + thymidine c10h14n2o5 [cytosol]
   Genes: LOC100758335

828. thymd transport (THYMDt1)
   thymidine c10h14n2o5 [extracellular space] <-> thymidine c10h14n2o5 [cytosol]
   Genes: Slc29a2 or LOC100754792

829. thymine reversible transport via facilated diffusion (THYMt)
   thymine c5h6n2o2 [extracellular space] <-> thymine c5h6n2o2 [cytosol]
   Genes: Slc29a2 or LOC100754792

830. xenobiotic transport (TOLBUTAMIDEte)
   tolbutamide c [extracellular space] <-> tolbutamide c [cytosol]
   Genes: Abcb1

831. glucuronidated compound transport (TSTSTERONEGLCte)
   atp c10h12n5o13p3 [cytosol] + h2o [cytosol] + testosterone 3-glucosiduronic acid [cytosol] -> H+ [cytosol] + phosphate [cytosol] + adp c10h12n5o10p2 [cytosol] + testosterone 3-glucosiduronic acid [extracellular space]
   Genes: Abcc1 or Abcc10

832. uracil transport via facilated diffusion (URAt)
   uracil [extracellular space] <-> uracil [cytosol]
   Genes: Slc29a2 or LOC100754792

833. Urea transport via facilitate diffusion (UREAt)
   urea ch4n2o [extracellular space] <-> urea ch4n2o [cytosol]
   Genes: LOC100773795 or LOC100774089 or Slc5a5 or Slc5a1 or Aqp8 or Aqp9 or Aqp10 or Aqp7 or Aqp3 or LOC113833667

834. uridine facilated transport in cytosol (URIt)
   uridine [extracellular space] <-> uridine [cytosol]
   Genes: Slc29a2 or LOC100754792

835. uridine transport in via sodium symport (URIt4)
   sodium [extracellular space] + uridine [extracellular space] -> sodium [cytosol] + uridine [cytosol]
   Genes: LOC100751684 or Slc28a2 or LOC100758335

836. Vitamin D3 uptake (VITD3t2)
   calciol; (+)-vitamin d3 [extracellular space] -> calciol; (+)-vitamin d3 [cytosol]
   Genes: Got2 or Cd36

837. xenobiotic transport (WHDDCAte)
   omega hydroxy dodecanoate (n-c12:0) [extracellular space] <-> omega hydroxy dodecanoate (n-c12:0) [cytosol]

838. xenobiotic transport (WHTTDCAte)
   omega hydroxy tetradecanoate (n-c14:0) [extracellular space] <-> omega hydroxy tetradecanoate (n-c14:0) [cytosol]

839. Transport of 5Beta-Cholestane-3Alpha, 7Alpha, 26-Triol, Active Transport (XOL7AH3ATP)
   atp c10h12n5o13p3 [cytosol] + h2o [cytosol] + 3alpha,7alpha,26-trihydroxy-5beta-cholestane [cytosol] -> H+ [cytosol] + phosphate [cytosol] + adp c10h12n5o10p2 [cytosol] + 5beta-cholestane-3alpha,7alpha,26-triol [extracellular space]
   Genes: Abcb11 or Abcc3 or Abcc2

840. Transport of 7Alpha-Hydroxycholest-4-En-3-One, Active Transport (XOL7AONEATP)
   atp c10h12n5o13p3 [cytosol] + h2o [cytosol] + 7alpha-hydroxycholest-4-en-3-one [cytosol] -> H+ [cytosol] + phosphate [cytosol] + adp c10h12n5o10p2 [cytosol] + 7alpha-hydroxycholest-4-en-3-one [extracellular space]
   Genes: Abcb11 or Abcc3 or Abcc2

841. Transport of 7Alpha-Hydroxycholest-4-En-3-One, Sodium Symport (XOL7AONEt)
   sodium [cytosol] + 7alpha-hydroxycholest-4-en-3-one [cytosol] <-> sodium [extracellular space] + 7alpha-hydroxycholest-4-en-3-one [extracellular space]
   Genes: Slc10a1

842. Transport of 7Alpha, 12Alpha-Dihydroxycholest-4-En-3-One, Active Transport (XOLDIOLONEATP)
   atp c10h12n5o13p3 [cytosol] + h2o [cytosol] + 7alpha,12alpha-dihydroxycholest-4-en-3-one [cytosol] -> H+ [cytosol] + phosphate [cytosol] + adp c10h12n5o10p2 [cytosol] + 7alpha,12alpha-dihydroxycholest-4-en-3-one [extracellular space]
   Genes: Abcb11 or Abcc3 or Abcc2

843. Transport of 1-Gamma-Linolenoyl-Cholesterol, Cholesterol-Ester (18:3, Delta 6, 9, 12) (XOLEST183te)
   1-gamma-linolenoyl-cholesterol, cholesterol-ester (18:3, delta 6, 9, 12) [extracellular space] <-> 1-gamma-linolenoyl-cholesterol, cholesterol-ester (18:3, delta 6, 9, 12) [cytosol]

844. Transport of 1-Timnodnoyl-Cholesterol, Cholesterol-Ester (20:5, Delta 5, 8, 11, 14, 17) (XOLEST205_HSte)
   1-timnodnoyl-cholesterol, cholesterol-ester (20:5, delta 5,8,11,14,17) [extracellular space] <-> 1-timnodnoyl-cholesterol, cholesterol-ester (20:5, delta 5,8,11,14,17) [cytosol]

845. Transport of Cholesteryl Docosahexanoate, Cholesterol-Ester (22:6, Delta 4, 7, 10, 13, 16, 19) (XOLEST226_HSte)
   cholesteryl docosahexanoate, cholesterol-ester (22:6, delta 4,7,10,13,16,19) [extracellular space] <-> cholesteryl docosahexanoate, cholesterol-ester (22:6, delta 4,7,10,13,16,19) [cytosol]

846. cholesterol ester transporter (XOLESTte)
   cholesterol ester [extracellular space] <-> cholesterol ester [cytosol]

847. ApoA1 vesicular transport (r0808)
   apoa1 [cytosol] <-> apoa1 [extracellular space]

848. ATP-binding Cassette (ABC) TCDB:3.A.1.208.9 (r0813)
   h2o [endoplasmic reticulum] + atp c10h12n5o13p3 [endoplasmic reticulum] + bilirubin beta-diglucuronide [endoplasmic reticulum] -> H+ [endoplasmic reticulum] + adp c10h12n5o10p2 [endoplasmic reticulum] + phosphate [endoplasmic reticulum] + bilirubin beta-diglucuronide [extracellular space]
   Genes: Abcc3

849. Vesicular transport (r1017)
   h2o [peroxisome] + atp c10h12n5o13p3 [peroxisome] + taurocholic acid c26h45no7s [peroxisome] -> H+ [peroxisome] + adp c10h12n5o10p2 [peroxisome] + phosphate [peroxisome] + taurocholic acid c26h45no7s [extracellular space]

850. Vesicular transport (r1029)
   h2o [peroxisome] + atp c10h12n5o13p3 [peroxisome] + taurochenodeoxycholate [peroxisome] -> H+ [peroxisome] + adp c10h12n5o10p2 [peroxisome] + phosphate [peroxisome] + taurochenodeoxycholate [extracellular space]

851. Glycoside-Pentoside-Hexuronide (GPH):Cation Symporter TCDB:2.A.28.1.1 (r1497)
   2 sodium [extracellular space] + taurochenodeoxycholate [extracellular space] -> 2 sodium [cytosol] + taurochenodeoxycholate [cytosol]
   Genes: Slc10a1

852. Tcdb:2.A.47.1.9 Tcdb:2.A.29.7.2 (r1090)
   sodium [extracellular space] + citrate [extracellular space] -> citrate [cytosol] + sodium [cytosol]
   Genes: Slc25a1 or Slc13a5

853. Glycoside-Pentoside-Hexuronide (GPH):Cation Symporter TCDB:2.A.28.1.1 (r1501)
   2 sodium [extracellular space] + tauroursodeoxycholate [extracellular space] -> 2 sodium [cytosol] + tauroursodeoxycholate [cytosol]
   Genes: Slc10a1

854. Glycoside-Pentoside-Hexuronide (GPH):Cation Symporter TCDB:2.A.28.1.1 (r1502)
   2 sodium [extracellular space] + glycoursodeoxycholate [extracellular space] -> 2 sodium [cytosol] + glycoursodeoxycholate [cytosol]
   Genes: Slc10a1

855. ATP-binding Cassette (ABC) TCDB:3.A.1.211.1 (r1514)
   atp c10h12n5o13p3 [cytosol] + h2o [cytosol] + arachidonic acid [cytosol] -> H+ [cytosol] + phosphate [cytosol] + adp c10h12n5o10p2 [cytosol] + arachidonic acid [extracellular space]
   Genes: Abca1

856. Arachidonate (N-C18:1) Transport by FATP (ARACHDFATPtc)
   atp c10h12n5o13p3 [cytosol] + CoA [cytosol] + arachidonic acid [extracellular space] -> amp c10h12n5o7p [cytosol] + diphosphate [cytosol] + c20:4-coa [cytosol]
   Genes: Slc27a1 or Slc27a4 or Cd36

857. ATP-binding Cassette (ABC) TCDB:3.A.1.211.1 (r1526)
   atp c10h12n5o13p3 [cytosol] + h2o [cytosol] + gm4-pool [cytosol] -> H+ [cytosol] + phosphate [cytosol] + adp c10h12n5o10p2 [cytosol] + gm4-pool [extracellular space]
   Genes: Abca1

858. ATP-binding Cassette (ABC) TCDB:3.A.1.208.15 (r1530)
   atp c10h12n5o13p3 [cytosol] + h2o [cytosol] + reduced glutathione [cytosol] -> H+ [cytosol] + phosphate [cytosol] + adp c10h12n5o10p2 [cytosol] + reduced glutathione [extracellular space]
   Genes: Abcc5

859. ATP-binding Cassette (ABC) TCDB:3.A.1.208.15 (r1531)
   atp c10h12n5o13p3 [cytosol] + h2o [cytosol] + glutathionyl-leuc4 [cytosol] -> H+ [cytosol] + phosphate [cytosol] + adp c10h12n5o10p2 [cytosol] + glutathionyl-leuc4 [extracellular space]
   Genes: Abcc5

860. ATP-binding Cassette (ABC) TCDB:3.A.1.208.15 (r1532)
   atp c10h12n5o13p3 [cytosol] + h2o [cytosol] + s-glutathionyl-2-4-dinitrobenzene [cytosol] -> H+ [cytosol] + phosphate [cytosol] + adp c10h12n5o10p2 [cytosol] + s-glutathionyl-2-4-dinitrobenzene [extracellular space]
   Genes: Abcc5

861. ATP-binding Cassette (ABC) TCDB:3.A.1.208.15 (r1533)
   atp c10h12n5o13p3 [cytosol] + h2o [cytosol] + s-glutathionyl-ethacrynic-acid [cytosol] -> H+ [cytosol] + phosphate [cytosol] + adp c10h12n5o10p2 [cytosol] + s-glutathionyl-ethacrynic-acid [extracellular space]
   Genes: Abcc5

862. ATP-binding Cassette (ABC) TCDB:3.A.1.208.7 (r1536)
   atp c10h12n5o13p3 [cytosol] + h2o [cytosol] + urate c5h4n4o3 [cytosol] -> H+ [cytosol] + phosphate [cytosol] + adp c10h12n5o10p2 [cytosol] + urate c5h4n4o3 [extracellular space]
   Genes: Abcc4

863. Organic anion transporter 5 Utilized transport (r2341)
   leukotriene c4 er [extracellular space] <-> leukotriene c4 er [cytosol]
   Genes: LOC100758921

864. Transport of 3-Hydroxy-Sebacic Acid, Extracellular (3OHSEBACte)
   3-Hydroxydecanedioic acid [cytosol] -> 3-Hydroxydecanedioic acid [extracellular space]

865. Transport of 3-Hydoxy-Suberic Acid, Extracellular (3OHSUBACte)
   3-Hydroxysuberic acid [cytosol] -> 3-Hydroxysuberic acid [extracellular space]

866. Glucuronidated Compound Transport (CA-24G) (CA24Gtr)
   cholic acid-24glucuronide, ca-24g [cytosol] <-> cholic acid-24glucuronide, ca-24g [endoplasmic reticulum]

867. Glucuronidated Compound Transport (CDCA-24G) (CDCA24Gtr)
   chenodeoxycholic acid-24glucuronide, cdca-24g [cytosol] <-> chenodeoxycholic acid-24glucuronide, cdca-24g [endoplasmic reticulum]

868. Glucuronidated Compound Transport (CDCA-3G) (CDCA3Gtr)
   chenodeoxycholic acid-3glucuronide, cdca-3g [cytosol] <-> chenodeoxycholic acid-3glucuronide, cdca-3g [endoplasmic reticulum]

869. Glucuronidated Compound Transport (DCA-24g) (DCA24Gtr)
   deoxycholic acid-24glucuronide, cda-24g [cytosol] <-> deoxycholic acid-24glucuronide, cda-24g [endoplasmic reticulum]